Reactions with no subsystem in an organism or community that the file does not name (part 2 of 4)
Subsystem of iRC1080 (opencobra/m_model_collection), a genome-scale metabolic model of an organism or community that the file does not name. It holds 363 reactions and 326 genes.

- 0.00333054 Digalactosyldiacylglycerol (1-(9Z,12Z)-octadecadienoyl,2-hexadecanoyl, 18:2(9Z,12Z)/16:0) [chloroplast] + 0.000483215 Sulfoquinovosyldiacylglycerol (1-(11Z)-octadecenoyl,2-hexadecanoyl, 18:1(11Z)/16:0) [chloroplast] + 1.59491e-08 Antheraxanthin [thylakoid Lumen] + 0.000535244 Digalactosyldiacylglycerol (1-(9Z,12Z)-octadecadienoyl,2-(7Z,10Z)-hexadecadienoyl, 18:2(9Z,12Z)/16:2(7Z,10Z)) [chloroplast] + 0.000200493 Monogalactosyldiacylglycerol (1-(9Z,12Z)-octadecadienoyl,2-hexadecanoyl, 18:2(9Z,12Z)/16:0) [chloroplast] + 0.00040423 Monogalactosyldiacylglycerol (1-(9Z,12Z,15Z)-octadecatrienoyl,2-(7Z,10Z)-hexadecadienoyl, 18:3(9Z,12Z,15Z)/16:2(7Z,10Z)) [chloroplast] + 0.00128536 Triacylglycerol (16:0/18:1(11Z)/18:0) [cytosol] + 0.0012591 Triacylglycerol (18:1(11Z)/18:1(9Z)/18:4(5Z,9Z,12Z,15Z)) [cytosol] + 0.00128838 Triacylglycerol (18:1(9Z)/18:1(9Z)/16:0) [cytosol] + 7.43346e-05 diacylglyceryl-N,N,N-trimethylhomoserine (18:1(9Z)/18:1(9Z)) [cytosol] + 0.00387501 dCTP [cytosol] + 0.000449362 Phosphatidylglycerol (1-(9Z)-octadecenoyl,2-(3E)-hexadecenoyl, 18:1(9Z)/16:1(3E)) [chloroplast] + 0.000336279 diacylglyceryl-N,N,N-trimethylhomoserine (18:3(9Z,12Z,15Z)/18:1(11Z)) [cytosol] + 0.524141 L-Arabinose [cytosol] + 0.0252635 Butyrate (n-C4:0) [cytosol] + 0.000404224 Monogalactosyldiacylglycerol (1-(9Z,12Z)-octadecadienoyl,2-(7Z,10Z,13Z)-hexadecatrienoyl, 18:2(9Z,12Z)/16:3(7Z,10Z,13Z)) [chloroplast] + 0.00244536 Sulfoquinovosyldiacylglycerol (dihexadecanoyl, n-C16:0) [chloroplast] + 7.6956e-05 diacylglyceryl-N,N,N-trimethylhomoserine (16:0/18:1(9Z)) [cytosol] + 0.00234571 phosphatidylethanolamine (18:0/18:3(5Z,9Z,12Z)) [cytosol] + 0.104206 GTP [cytosol] + 0.00132863 Triacylglycerol (16:0/18:1(11Z)/16:0) [cytosol] + 0.00030041 Digalactosyldiacylglycerol (1-(9Z,12Z)-octadecadienoyl,2-(7Z)-hexadecenoyl, 18:2(9Z,12Z)/16:1(7Z)) [chloroplast] + 0.00387501 dGTP [cytosol] + 29.89 H2O [cytosol] + 7.6956e-05 diacylglyceryl-N,N,N-trimethylhomoserine (16:0/18:1(11Z)) [cytosol] + 0.0370622 Acetate [cytosol] + 0.000299752 Digalactosyldiacylglycerol (1-(9Z)-octadecenoyl,2-(9Z)-hexadecenoyl, 18:1(9Z)/16:1(9Z)) [chloroplast] + 7.45306e-05 diacylglyceryl-N,N,N-trimethylhomoserine (18:2(9Z,12Z)/18:1(9Z)) [cytosol] + 0.00125051 Triacylglycerol (18:1(11Z)/18:1(11Z)/18:1(11Z)) [cytosol] + 0.0110867 L-Cysteine [cytosol] + 0.00020103 Monogalactosyldiacylglycerol (1-(9Z,12Z,15Z)-octadecatrienoyl,2-hexadecanoyl, 18:3(9Z,12Z,15Z)/16:0) [chloroplast] + 0.00128536 Triacylglycerol (16:0/18:1(9Z)/18:0) [cytosol] + 0.0651649 L-Aspartate [cytosol] + 5.58219e-08 Violaxanthin [thylakoid Lumen] + 1.03784e-06 Rhodopsin [eyespot] + 0.000201233 diacylglyceryl-N,N,N-trimethylhomoserine (18:1(11Z)/18:2(9Z,12Z)) [cytosol] + 0.00125621 Triacylglycerol (18:0/18:1(9Z)/18:4(5Z,9Z,12Z,15Z)) [cytosol] + 0.00128838 Triacylglycerol (16:0/18:1(9Z)/18:1(11Z)) [cytosol] + 0.000299752 Digalactosyldiacylglycerol (1-(9Z)-octadecenoyl,2-(7Z)-hexadecenoyl, 18:1(9Z)/16:1(7Z)) [chloroplast] + 0.00124766 Triacylglycerol (18:1(11Z)/18:1(11Z)/18:0) [cytosol] + 0.000536431 Digalactosyldiacylglycerol (1-(9Z,12Z,15Z)-octadecatrienoyl,2-(7Z,10Z)-hexadecadienoyl, 18:3(9Z,12Z,15Z)/16:2(7Z,10Z)) [chloroplast] + 0.000269737 diacylglyceryl-N,N,N-trimethylhomoserine (18:1(9Z)/18:4(5Z,9Z,12Z,15Z)) [cytosol] + 0.00118279 2'-O-all-cis-5,9,12-octadecatrienoyl-sulfoquinovosyldiacylglycerol (2'-18:3(5,9,12)/18:1(9Z)/16:0) [cytosol] + 0.000268213 Digalactosyldiacylglycerol (1-(9Z,12Z)-octadecadienoyl,2-(4Z,7Z,10Z)-hexadecatrienoyl, 18:2(9Z,12Z)/16:3(4Z,7Z,10Z)) [chloroplast] + 0.00118721 2'-O-all-cis-5,9,12,15-octadecatetraenoyl-sulfoquinovosyldiacylglycerol (2'-18:4(5,9,12,15)/18:2(9Z,12Z)/16:0) [cytosol] + 0.00324254 Monogalactosyldiacylglycerol (1-(9Z,12Z,15Z)-octadecatrienoyl,2-(7Z,10Z,13Z)-hexadecatrienoyl, 18:3(9Z,12Z,15Z)/16:3(7Z,10Z,13Z)) [chloroplast] + 0.00124766 Triacylglycerol (18:0/18:1(9Z)/18:1(9Z)) [cytosol] + 0.00128838 Triacylglycerol (16:0/18:1(11Z)/18:1(11Z)) [cytosol] + 0.0560492 L-Valine [cytosol] + 0.00161842 diacylglyceryl-N,N,N-trimethylhomoserine (18:2(9Z,12Z)/18:3(5Z,9Z,12Z)) [cytosol] + 0.000739223 Digalactosyldiacylglycerol (1-(9Z,12Z,15Z)-octadecatrienoyl,2-(7Z,10Z,13Z)-hexadecatrienoyl, 18:3(9Z,12Z,15Z)/16:3(7Z,10Z,13Z)) [chloroplast] + 0.000653357 phosphatidylethanolamine (18:0/18:4(5Z,9Z,12Z,15Z)) [cytosol] + 0.0197096 L-Lysine [cytosol] + 0.00128536 Triacylglycerol (18:0/18:1(9Z)/16:0) [cytosol] + 7.5126e-05 diacylglyceryl-N,N,N-trimethylhomoserine (18:2(9Z,12Z)/18:4(5Z,9Z,12Z,15Z)) [cytosol] + 0.309071 L-Alanine [cytosol] + 0.001185 2'-O-all-cis-5,9,12,15-octadecatetraenoyl-sulfoquinovosyldiacylglycerol (2'-18:4(5,9,12,15)/18:1(9Z)/16:0) [cytosol] + 0.0105939 L-Methionine [cytosol] + 4.78474e-08 Zeaxanthin [thylakoid Lumen] + 0.000127175 phosphatidylethanolamine (18:1(11Z)/18:4(5Z,9Z,12Z,15Z)) [cytosol] + 0.00123218 Phosphatidylglycerol (1-(9Z,12Z,15Z)-octadecatrienoyl,2-(3E)-hexadecenoyl, 18:3(9Z,12Z,15Z)/16:1(3E)) [chloroplast] + 0.00125051 Triacylglycerol (18:1(11Z)/18:1(9Z)/18:1(9Z)) [cytosol] + 0.00125051 Triacylglycerol (18:1(9Z)/18:1(9Z)/18:1(11Z)) [cytosol] + 0.00125622 Triacylglycerol (18:1(9Z)/18:1(11Z)/18:3(5Z,9Z,12Z)) [cytosol] + 0.00129445 Triacylglycerol (16:0/18:1(9Z)/18:3(5Z,9Z,12Z)) [cytosol] + 0.00128838 Triacylglycerol (18:1(9Z)/18:1(11Z)/16:0) [cytosol] + 0.0012975 Triacylglycerol (16:0/18:1(9Z)/18:4(5Z,9Z,12Z,15Z)) [cytosol] + 0.000737304 Phosphatidylglycerol (1-(9Z,12Z,15Z)-octadecatrienoyl,2-hexadecanoyl, 18:3(9Z,12Z,15Z)/16:0) [chloroplast] + 0.000403535 diacylglyceryl-N,N,N-trimethylhomoserine (18:1(11Z)/18:3(5Z,9Z,12Z)) [cytosol] + 0.00240328 Digalactosyldiacylglycerol (1-(9Z,12Z,15Z)-octadecatrienoyl,2-hexadecanoyl, 18:3(9Z,12Z,15Z)/16:0) [chloroplast] + 0.000449362 Phosphatidylglycerol (1-(11Z)-octadecenoyl,2-(3E)-hexadecenoyl, 18:1(11Z)/16:1(3E)) [chloroplast] + 0.0201673 Chlorophyll a [thylakoid Lumen] + 0.00124483 Triacylglycerol (18:0/18:1(9Z)/18:0) [cytosol] + 0.00389987 diacylglyceryl-N,N,N-trimethylhomoserine (16:0/18:3(5Z,9Z,12Z)) [cytosol] + 0.001185 2'-O-all-cis-5,9,12-octadecatrienoyl-sulfoquinovosyldiacylglycerol (2'-18:3(5,9,12)/18:2(9Z,12Z)/16:0) [cytosol] + 0.000258387 1-Phosphatidyl-D-myo-inositol (1-(9Z)-octadecenoyl,2-hexadecanoyl, 18:1(9Z)/16:0) [cytosol] + 2.23288e-07 beta-Carotene [thylakoid Lumen] + 0.000739223 Digalactosyldiacylglycerol (1-(9Z,12Z,15Z)-octadecatrienoyl,2-(4Z,7Z,10Z)-hexadecatrienoyl, 18:3(9Z,12Z,15Z)/16:3(4Z,7Z,10Z)) [chloroplast] + 7.45306e-05 diacylglyceryl-N,N,N-trimethylhomoserine (18:2(9Z,12Z)/18:1(11Z)) [cytosol] + 0.0012591 Triacylglycerol (18:1(9Z)/18:1(11Z)/18:4(5Z,9Z,12Z,15Z)) [cytosol] + 0.0949756 L-Arginine [cytosol] + 0.00603607 L-Tryptophan [cytosol] + 0.00020103 Monogalactosyldiacylglycerol (1-(9Z,12Z)-octadecadienoyl,2-(7Z)-hexadecenoyl, 18:2(9Z,12Z)/16:1(7Z)) [chloroplast] + 0.00125051 Triacylglycerol (18:1(11Z)/18:1(9Z)/18:1(11Z)) [cytosol] + 0.00217969 dTTP [cytosol] + 0.00020103 Monogalactosyldiacylglycerol (1-(9Z,12Z)-octadecadienoyl,2-(9Z)-hexadecenoyl, 18:2(9Z,12Z)/16:1(9Z)) [chloroplast] + 0.0120835 Glycerol [cytosol] + 0.00124766 Triacylglycerol (18:0/18:1(9Z)/18:1(11Z)) [cytosol] + 0.328363 D-Mannose [cytosol] + 7.43346e-05 diacylglyceryl-N,N,N-trimethylhomoserine (18:1(9Z)/18:1(11Z)) [cytosol] + 0.0012591 Triacylglycerol (18:1(9Z)/18:1(9Z)/18:4(5Z,9Z,12Z,15Z)) [cytosol] + 0.000201233 diacylglyceryl-N,N,N-trimethylhomoserine (18:1(9Z)/18:2(9Z,12Z)) [cytosol] + 3.85379e-06 phosphatidylethanolamine (18:1(9Z)/18:4(5Z,9Z,12Z,15Z)) [cytosol] + 0.00030041 Digalactosyldiacylglycerol (1-(9Z,12Z)-octadecadienoyl,2-(9Z)-hexadecenoyl, 18:2(9Z,12Z)/16:1(9Z)) [chloroplast] + 0.000776961 Sulfoquinovosyldiacylglycerol (1-(9Z,12Z,15Z)-octadecatrienoyl,2-hexadecanoyl, 18:3(9Z,12Z,15Z)/16:0) [chloroplast] + 29.9486 ATP [cytosol] + 0.000200717 Digalactosyldiacylglycerol (1-(9Z)-octadecenoyl,2-(4Z,7Z,10Z)-hexadecatrienoyl, 18:1(9Z)/16:3(4Z,7Z,10Z)) [chloroplast] + 9.41615e-05 phosphatidylethanolamine (18:1(9Z)/18:3(5Z,9Z,12Z)) [cytosol] + 0.00124766 Triacylglycerol (18:1(11Z)/18:1(9Z)/18:0) [cytosol] + 0.0353541 L-Phenylalanine [cytosol] + 0.0928815 L-Threonine [cytosol] + 0.696996 D-Galactose [cytosol] + 0.00108183 diacylglyceryl-N,N,N-trimethylhomoserine (18:3(9Z,12Z,15Z)/18:3(5Z,9Z,12Z)) [cytosol] + 0.00125051 Triacylglycerol (18:1(9Z)/18:1(11Z)/18:1(9Z)) [cytosol] + 0.00125622 Triacylglycerol (18:1(9Z)/18:1(9Z)/18:3(5Z,9Z,12Z)) [cytosol] + 7.43346e-05 diacylglyceryl-N,N,N-trimethylhomoserine (18:1(11Z)/18:1(9Z)) [cytosol] + 0.000403535 diacylglyceryl-N,N,N-trimethylhomoserine (18:1(9Z)/18:3(5Z,9Z,12Z)) [cytosol] + 0.00129445 Triacylglycerol (16:0/18:1(11Z)/18:3(5Z,9Z,12Z)) [cytosol] + 0.000403142 Monogalactosyldiacylglycerol (1-(9Z,12Z)-octadecadienoyl,2-(7Z,10Z)-hexadecadienoyl, 18:2(9Z,12Z)/16:2(7Z,10Z)) [chloroplast] + 0.000483215 Sulfoquinovosyldiacylglycerol (1-(9Z)-octadecenoyl,2-hexadecanoyl, 18:1(9Z)/16:0) [chloroplast] + 0.0105939 L-Histidine [cytosol] + 0.0012591 Triacylglycerol (18:1(11Z)/18:1(11Z)/18:4(5Z,9Z,12Z,15Z)) [cytosol] + 0.00882501 Chlorophyll b [thylakoid Lumen] + 7.43346e-05 diacylglyceryl-N,N,N-trimethylhomoserine (18:1(11Z)/18:1(11Z)) [cytosol] + 0.00125051 Triacylglycerol (18:1(9Z)/18:1(9Z)/18:1(9Z)) [cytosol] + 0.0230356 L-Serine [cytosol] + 0.000200717 Digalactosyldiacylglycerol (1-(9Z)-octadecenoyl,2-(7Z,10Z,13Z)-hexadecatrienoyl, 18:1(9Z)/16:3(7Z,10Z,13Z)) [chloroplast] + 0.00324254 Monogalactosyldiacylglycerol (1-(9Z,12Z,15Z)-octadecatrienoyl,2-(4Z,7Z,10Z)-hexadecatrienoyl, 18:3(9Z,12Z,15Z)/16:3(4Z,7Z,10Z)) [chloroplast] + 0.00324254 Monogalactosyldiacylglycerol (1-(9Z,12Z)-octadecadienoyl,2-(4Z,7Z,10Z,13Z)-hexadecatetraenoyl, 18:2(9Z,12Z)/16:4(4Z,7Z,10Z,13Z)) [chloroplast] + 0.00128838 Triacylglycerol (18:1(11Z)/18:1(11Z)/16:0) [cytosol] + 1.99364e-07 Lutein [thylakoid Lumen] + 0.00209495 diacylglyceryl-N,N,N-trimethylhomoserine (16:0/18:4(5Z,9Z,12Z,15Z)) [cytosol] + 0.000336279 diacylglyceryl-N,N,N-trimethylhomoserine (18:3(9Z,12Z,15Z)/18:1(9Z)) [cytosol] + 0.000268213 Digalactosyldiacylglycerol (1-(9Z,12Z)-octadecadienoyl,2-(7Z,10Z,13Z)-hexadecatrienoyl, 18:2(9Z,12Z)/16:3(7Z,10Z,13Z)) [chloroplast] + 0.082534 L-Glutamate [cytosol] + 0.00118722 2'-O-all-cis-5,9,12-octadecatrienoyl-sulfoquinovosyldiacylglycerol (2'-18:3(5,9,12)/18:3(9Z,12Z,15Z)/16:0) [cytosol] + 7.97456e-08 alpha-Carotene [chloroplast] + 0.000611114 Phosphatidylglycerol (1-(11Z)-octadecenoyl,2-hexadecanoyl, 18:1(11Z)/16:0) [chloroplast] + 0.0469335 L-Proline [cytosol] + 0.00128838 Triacylglycerol (16:0/18:1(9Z)/18:1(9Z)) [cytosol] + 1.03669e-07 Loroxanthin [thylakoid Lumen] + 0.0586156 UTP [cytosol] + 0.00125622 Triacylglycerol (18:1(11Z)/18:1(9Z)/18:3(5Z,9Z,12Z)) [cytosol] + 0.0651649 L-Asparagine [cytosol] + 0.000196544 phosphatidylethanolamine (18:2(9Z,12Z)/18:3(5Z,9Z,12Z)) [cytosol] + 0.030046 Propionate (n-C3:0) [cytosol] + 0.104206 CTP [cytosol] + 0.00125051 Triacylglycerol (18:1(11Z)/18:1(11Z)/18:1(9Z)) [cytosol] + 0.00124766 Triacylglycerol (18:1(9Z)/18:1(9Z)/18:0) [cytosol] + 0.00125335 Triacylglycerol (18:0/18:1(9Z)/18:3(5Z,9Z,12Z)) [cytosol] + 0.000406767 diacylglyceryl-N,N,N-trimethylhomoserine (18:3(9Z,12Z,15Z)/18:4(5Z,9Z,12Z,15Z)) [cytosol] + 0.00125051 Triacylglycerol (18:1(9Z)/18:1(11Z)/18:1(11Z)) [cytosol] + 0.000269737 diacylglyceryl-N,N,N-trimethylhomoserine (18:1(11Z)/18:4(5Z,9Z,12Z,15Z)) [cytosol] + 0.00040353 diacylglyceryl-N,N,N-trimethylhomoserine (18:2(9Z,12Z)/18:2(9Z,12Z)) [cytosol] + 0.0017281 Digalactosyldiacylglycerol (1-(9Z)-octadecenoyl,2-hexadecanoyl, 18:1(9Z)/16:0) [chloroplast] + 0.0012975 Triacylglycerol (16:0/18:1(11Z)/18:4(5Z,9Z,12Z,15Z)) [cytosol] + 0.000400552 Digalactosyldiacylglycerol (1-(9Z)-octadecenoyl,2-(7Z,10Z)-hexadecadienoyl, 18:1(9Z)/16:2(7Z,10Z)) [chloroplast] + 0.0284491 Monogalactosyldiacylglycerol (1-(9Z,12Z,15Z)-octadecatrienoyl,2-(4Z,7Z,10Z,13Z)-hexadecatetraenoyl, 18:3(9Z,12Z,15Z)/16:4(4Z,7Z,10Z,13Z)) [chloroplast] + 0.000269407 Digalactosyldiacylglycerol (1-(9Z,12Z,15Z)-octadecatrienoyl,2-(4Z,7Z,10Z,13Z)-hexadecatetraenoyl, 18:3(9Z,12Z,15Z)/16:4(4Z,7Z,10Z,13Z)) [chloroplast] + 0.082534 L-Glutamine [cytosol] + 0.00191944 1-Phosphatidyl-D-myo-inositol (1-(11Z)-octadecenoyl,2-hexadecanoyl, 18:1(11Z)/16:0) [cytosol] + 0.0813021 L-Leucine [cytosol] + 0.00132863 Triacylglycerol (16:0/18:1(9Z)/16:0) [cytosol] + 0.00125622 Triacylglycerol (18:1(11Z)/18:1(11Z)/18:3(5Z,9Z,12Z)) [cytosol] + 0.00073531 Phosphatidylglycerol (1-(9Z,12Z)-octadecadienoyl,2-hexadecanoyl, 18:2(9Z,12Z)/16:0) [chloroplast] + 0.00128838 Triacylglycerol (18:1(11Z)/18:1(9Z)/16:0) [cytosol] + 0.00118279 2'-O-all-cis-5,9,12-octadecatrienoyl-sulfoquinovosyldiacylglycerol (2'-18:3(5,9,12)/18:1(11Z)/16:0) [cytosol] + 0.001185 2'-O-all-cis-5,9,12,15-octadecatetraenoyl-sulfoquinovosyldiacylglycerol (2'-18:4(5,9,12,15)/18:1(11Z)/16:0) [cytosol] + 0.00335883 Phosphatidylglycerol (1-(9Z,12Z)-octadecadienoyl,2-(3E)-hexadecenoyl, 18:2(9Z,12Z)/16:1(3E)) [chloroplast] + 0.00124766 Triacylglycerol (18:1(9Z)/18:1(11Z)/18:0) [cytosol] + 0.000404224 Monogalactosyldiacylglycerol (1-(9Z,12Z)-octadecadienoyl,2-(4Z,7Z,10Z)-hexadecatrienoyl, 18:2(9Z,12Z)/16:3(4Z,7Z,10Z)) [chloroplast] + 0.000611114 Phosphatidylglycerol (1-(9Z)-octadecenoyl,2-hexadecanoyl, 18:1(9Z)/16:0) [chloroplast] + 0.00118944 2'-O-all-cis-5,9,12,15-octadecatetraenoyl-sulfoquinovosyldiacylglycerol (2'-18:4(5,9,12,15)/18:3(9Z,12Z,15Z)/16:0) [cytosol] + 0.00603607 L-Tyrosine [cytosol] + 8.77202e-08 Neoxanthin [thylakoid Lumen] + 0.000726603 Sulfoquinovosyldiacylglycerol (1-(9Z,12Z)-octadecadienoyl,2-hexadecanoyl, 18:2(9Z,12Z)/16:0) [chloroplast] + 0.03326 L-Isoleucine [cytosol] + 0.0997799 Glycine [cytosol] + 0.00128838 Triacylglycerol (16:0/18:1(11Z)/18:1(9Z)) [cytosol] + 0.00111119 diacylglyceryl-N,N,N-trimethylhomoserine (16:0/18:2(9Z,12Z)) [cytosol] + 0.00310733 phosphatidylethanolamine (18:1(11Z)/18:3(5Z,9Z,12Z)) [cytosol] + 0.00217969 dATP [cytosol] -> 29.89 Phosphate [cytosol] + 29.89 H+ [cytosol] + 29.89 ADP [cytosol]. Biomass (heterotrophic), no gene assigned.
- L-Glutamate + Acetyl-CoA -> H+ + N-Acetyl-L-glutamate + CoA in the cytosol. amino-acid N-acetyltransferase, encoded by CRv4_Au5.s2.g9696.t1.
- ATP + N-Acetyl-L-glutamate -> ADP + N-Acetyl-L-glutamyl 5-phosphate in the cytosol. acetylglutamate kinase, encoded by CRv4_Au5.s1.g1272.t1.
- NADPH + H+ + N-Acetyl-L-glutamyl 5-phosphate -> Phosphate + N-Acetyl-L-glutamate 5-semialdehyde + NADP+ in the cytosol. N-acetyl-gamma-glutamyl-phosphate reductase, encoded by CRv4_Au5.s1.g2185.t1.
- L-Glutamate + N-Acetyl-L-glutamate 5-semialdehyde <-> N2-Acetyl-L-ornithine + 2-Oxoglutarate in the cytosol. acetylornithine transaminase, encoded by CRv4_Au5.s13.g4992.t1.
- N2-Acetyl-L-ornithine + H2O -> Acetate + L-Ornithine in the cytosol. acetylornithine deacetylase aminoacylase, encoded by CRv4_Au5.s2.g8911.t1.
- Acetate + Butanoyl-CoA <-> Acetyl-CoA + Butyrate (n-C4:0) in the cytosol. butanoyl-CoA:acetate CoA transferase, no gene assigned.
- 2 Acetyl-CoA -> CoA + Acetoacetyl-CoA in the cytosol. Acetyl-CoA C-acetyltransferase, encoded by CRv4_Au5.s2.g9723.t1.
- NADPH + H+ + Acetoacetyl-CoA <-> (S)-3-Hydroxybutanoyl-CoA + NADP+ in the cytosol. 3-Hydroxybutanoyl-CoA:NADP+ oxidoreductase, encoded by CRv4_Au5.s12.g3750.t1.
- (S)-3-Hydroxybutanoyl-CoA <-> H2O + Crotonoyl-CoA in the cytosol. 3-Hydroxybutanoyl-CoA hydro-lyase, encoded by CRv4_Au5.s16.g6952.t1 or CRv4_Au5.s2.g8635.t1.
- NAD+ + Butanoyl-CoA <-> H+ + Crotonoyl-CoA + NADH in the cytosol. butanoyl-CoA:(acceptor) 2,3-oxidoreductase, encoded by CRv4_Au5.s6.g13324.t1.
- (S)-3-Hydroxybutanoyl-CoA + NAD+ -> H+ + NADH + Acetoacetyl-CoA in the cytosol. 3-Hydroxybutanoyl-CoA:NAD+ oxidoreductase, encoded by CRv4_Au5.s16.g6952.t1.
- Acetyl-CoA + 2 H+ + 2 NADH -> Ethanol + 2 NAD+ + CoA in the cytosol. acetaldehyde-CoA dehydrogenase, encoded by CRv4_Au5.s16.g6436.t1 or CRv4_Au5.s20.g8212.t1.
- Acetyl-CoA + H2O + 3-Methyl-2-oxobutanoate -> H+ + 3-Carboxy-3-hydroxy-4-methylpentanoate + CoA in the cytosol. 2-isopropylmalate synthase, encoded by CRv4_Au5.s6.g12572.t1.
- 3-Carboxy-3-hydroxy-4-methylpentanoate <-> H2O + 2-Isopropylmaleate in the cytosol. 3-isopropylmalate dehydratase, encoded by CRv4_Au5.s1.g1060.t1 and CRv4_Au5.s6.g12448.t1.
- H2O + 2-Isopropylmaleate <-> 3-Carboxy-2-hydroxy-4-methylpentanoate in the cytosol. 3-isopropylmalate dehydratase, 3-Carboxy-2-hydroxy-4-methylpentanoate forming, encoded by CRv4_Au5.s1.g1060.t1 and CRv4_Au5.s6.g12448.t1.
- 3-Carboxy-2-hydroxy-4-methylpentanoate + NAD+ -> 3-Carboxy-4-methyl-2-oxopentanoate + H+ + NADH in the cytosol. 3-isopropylmalate dehydrogenase, encoded by CRv4_Au5.s7.g13944.t1.
- 3-Carboxy-4-methyl-2-oxopentanoate + H+ -> CO2 + 4-Methyl-2-oxopentanoate in the cytosol. 4-Methyl-2-oxopentanoate conversion, no gene assigned.
- L-Leucine + 2-Oxoglutarate <-> L-Glutamate + 4-Methyl-2-oxopentanoate in the cytosol. branched-chain-amino-acid transaminase, glutamate forming, encoded by CRv4_Au5.s10.g799.t1.
- N2-Acetyl-L-ornithine + L-Glutamate <-> N-Acetyl-L-glutamate + L-Ornithine in the cytosol. glutamate N-acetyltransferase, encoded by CRv4_Au5.s16.g6947.t1.
- H+ + L-Ornithine -> CO2 + Putrescine in the cytosol. ornithine decarboxylase, encoded by CRv4_Au5.s1.g2348.t1 or CRv4_Au5.s3.g10345.t2.
- S-Adenosylmethioninamine + Putrescine -> H+ + Spermidine + 5-Methylthioadenosine in the cytosol. S-adenosylmethioninamine:putrescine 3-aminopropyltransferase, encoded by CRv4_Au5.s12.g4232.t1.
- Phosphate + 5-Methylthioadenosine -> Adenine + 5-Methylthio-5-deoxy-D-ribose 1-phosphate in the cytosol. S-methyl-5'-thioadenosine phosphorylase, encoded by CRv4_Au5.s8.g14731.t1.
- 5-Methylthio-5-deoxy-D-ribose 1-phosphate -> 5-Methylthio-5-deoxy-D-ribulose 1-phosphate in the cytosol. S-methyl-5-thioribose-1-phosphate isomerase, encoded by CRv4_Au5.s1.g2380.t1 or CRv4_Au5.s16.g6522.t1.
- 5-Methylthio-5-deoxy-D-ribulose 1-phosphate <-> H2O + 2,3-diketo-5-methylthio-1-phosphopentane in the cytosol. S-Methyl-5-thio-D-ribulose-1-phosphate hydro-lyase, no gene assigned.
- 5-Phospho-alpha-D-ribose 1-diphosphate + Adenine <-> Diphosphate + AMP in the cytosol. AMP:diphosphate phospho-D-ribosyltransferase, encoded by CRv4_Au5.s17.g7138.t1 or CRv4_Au5.s17.g7207.t1 or CRv4_Au5.s3.g11336.t1 or CRv4_Au5.s8.g14643.t1.
- L-Alanine + 2-Oxoglutarate <-> Pyruvate + L-Glutamate in the cytosol. alanine aminotransferase, encoded by CRv4_Au5.s10.g680.t1 or CRv4_Au5.s6.g13094.t1.
- L-Glutamate + H+ -> 4-Aminobutanoate + CO2 in the cytosol. arginine decarboxylase, encoded by CRv4_Au5.s2.g8904.t1.
- L-Glutamate + ATP + Ammonium -> Phosphate + H+ + ADP + L-Glutamine in the cytosol. glutamate---ammonia ligase, cytosol, encoded by CRv4_Au5.s1.g2204.t1 or CRv4_Au5.s2.g9066.t1.
- H2O + ATP + L-Glutamine + L-Aspartate -> L-Glutamate + L-Asparagine + H+ + Diphosphate + AMP in the cytosol. asparagine synthase (glutamine-hydrolysing), encoded by CRv4_Au5.s1.g1056.t1 or CRv4_Au5.s7.g13855.t1.
- L-Asparagine -> H2O + protein-linked asparagine residue (N-glycosylation site) in the cytosol. incorporation of asn-L residue into a protein, no gene assigned.
- L-Glutamate + tRNA(Glu) + ATP -> Diphosphate + L-Glutamyl-tRNA(Glu) + AMP in the cytosol. glutamate---tRNA ligase, encoded by CRv4_Au5.s7.g13709.t1 or CRv4_Au5.s44.g11903.t1.
- 2-Oxoglutarate + L-Histidinol phosphate <-> L-Glutamate + 3-(Imidazol-4-yl)-2-oxopropyl phosphate in the cytosol. 5-Amino-2-oxopentanoate:2-oxoglutarate aminotransferase, cytosol, encoded by CRv4_Au5.s1.g2264.t1.
- L-Glutamate + 2-Keto-4-methylthiobutyric acid -> 2-Oxoglutarate + L-Methionine in the cytosol. methionine-oxoglutarate transaminase, no gene assigned.
- L-Glutamate + Phenylpyruvate <-> 2-Oxoglutarate + L-Phenylalanine in the cytosol. L-Phenylalanine:2-oxoglutarate aminotransferase, encoded by CRv4_Au5.s1.g2264.t1 or CRv4_Au5.s2.g8757.t1 or CRv4_Au5.s2.g9246.t1.
- Isocitrate + NADP+ <-> CO2 + NADPH + 2-Oxoglutarate in the cytosol. isocitrate dehydrogenase (NADP), encoded by CRv4_Au5.s4.g11563.t1.
- 2-Oxoglutarate + L-Tyrosine <-> L-Glutamate + 3-(4-Hydroxyphenyl)pyruvate in the cytosol. L-tyrosine:2-oxoglutarate aminotransferase, encoded by CRv4_Au5.s2.g8757.t1 or CRv4_Au5.s2.g9246.t1.
- O2 + 3-(4-Hydroxyphenyl)pyruvate -> CO2 + Homogentisate in the cytosol. p-hydroxyphenylpyruvate dioxygenase, encoded by CRv4_Au5.s2.g9516.t1 or CRv4_Au5.s2.g9517.t1.
- O2 + Homogentisate -> H+ + 4-Maleylacetoacetate in the cytosol. homogentisate 1,2-dioxygenase, encoded by CRv4_Au5.s2.g8623.t1.
- 4-Maleylacetoacetate -> 4-Fumarylacetoacetate in the cytosol. maleylacetoacetate isomerase, encoded by CRv4_Au5.s18.g7938.t1.
- H2O + 4-Fumarylacetoacetate -> Fumarate + H+ + Acetoacetate in the cytosol. fumarylacetoacetase, encoded by CRv4_Au5.s17.g7701.t1.
- (S)-2-[5-Amino-1-(5-phospho-D-ribosyl)imidazole-4-carboxamido]succinate <-> Fumarate + 5-Amino-1-(5-Phospho-D-ribosyl)imidazole-4-carboxamide in the cytosol. 1-(5'-Phosphoribosyl)-5-amino-4-(N-succinocarboxamide)-imidazole AMP-lyase, encoded by CRv4_Au5.s13.g4375.t1.
- 10-Formyltetrahydrofolate + 5-Amino-1-(5-Phospho-D-ribosyl)imidazole-4-carboxamide <-> 5-Formamido-1-(5-phospho-D-ribosyl)imidazole-4-carboxamide + 5,6,7,8-Tetrahydrofolate in the cytosol. phosphoribosylaminoimidazolecarboxamide formyltransferase, encoded by CRv4_Au5.s65.g13659.t1.
- 5-Formamido-1-(5-phospho-D-ribosyl)imidazole-4-carboxamide <-> H2O + IMP in the cytosol. IMP cyclohydrolase, encoded by CRv4_Au5.s65.g13659.t1.
- 5-Phospho-alpha-D-ribose 1-diphosphate + Hypoxanthine <-> Diphosphate + IMP in the cytosol. hypoxanthine phosphoribosyltransferase, encoded by CRv4_Au5.s17.g7207.t1 or CRv4_Au5.s3.g11336.t1 or CRv4_Au5.s8.g14643.t1.
- H2O + IMP -> Phosphate + Inosine in the cytosol. IMP-5'-nucleotidase, encoded by CRv4_Au5.s10.g777.t1 or CRv4_Au5.s13.g4526.t1.
- H2O + Inosine -> Hypoxanthine + D-Ribose in the cytosol. Inosine ribohydrolase, encoded by CRv4_Au5.s4.g11759.t1.
- H2O + Hypoxanthine + NAD+ -> H+ + Xanthine + NADH in the cytosol. xanthine dehydrogenase, encoded by CRv4_Au5.s12.g3964.t1.
- H2O + Xanthine + NAD+ -> H+ + Urate + NADH in the cytosol. xanthine dehydrogenase, encoded by CRv4_Au5.s12.g3964.t1.
- 5-Phospho-alpha-D-ribose 1-diphosphate + Xanthine <-> Diphosphate + Xanthosine 5'-phosphate in the cytosol. XMP:pyrophosphate phosphoribosyltransferase, encoded by CRv4_Au5.s17.g7207.t1 or CRv4_Au5.s3.g11336.t1 or CRv4_Au5.s8.g14643.t1.
- H2O + Xanthosine 5'-phosphate + ATP + L-Glutamine -> L-Glutamate + GMP + 2 H+ + Diphosphate + AMP in the cytosol. GMP synthase (glutamine-hydrolysing), cytosol, encoded by CRv4_Au5.s2.g8657.t1.
- L-Glutamate + (S)-3-Methyl-2-oxopentanoate <-> 2-Oxoglutarate + L-Isoleucine in the cytosol. branched-chain-amino-acid transaminase, encoded by CRv4_Au5.s10.g799.t1.
- 2-Oxoglutarate + L-Valine -> L-Glutamate + 3-Methyl-2-oxobutanoate in the cytosol. branched-chain-amino-acid transaminase, valine forming, encoded by CRv4_Au5.s10.g799.t1.
- ATP + L-Isoleucine + tRNA(Ile) -> L-Isoleucyl-tRNA(Ile) + Diphosphate + AMP in the cytosol. isoleucine---tRNA ligase, encoded by CRv4_Au5.s16.g6096.t1.
- GMP + ATP -> ADP + GDP in the cytosol. ATP:GMP phosphotransferase, encoded by CRv4_Au5.s2.g8501.t1 or CRv4_Au5.s2.g9400.t1 or CRv4_Au5.s8.g15010.t1.
- H2O + Xanthosine 5'-phosphate -> Xanthosine + Phosphate in the cytosol. XMP-5'-nucleotidase, encoded by CRv4_Au5.s10.g777.t1 or CRv4_Au5.s13.g4526.t1.
- H2O + Xanthosine -> D-Ribose + Xanthine in the cytosol. Xanthosine ribohydrolase, encoded by CRv4_Au5.s4.g11759.t1.
- N1-(5-Phospho-D-ribosyl)glycinamide + 10-Formyltetrahydrofolate <-> H+ + N2-Formyl-N1-(5-phospho-D-ribosyl)glycinamide + 5,6,7,8-Tetrahydrofolate in the cytosol. phosphoribosylglycinamide formyltransferase, cytosol, encoded by CRv4_Au5.s12.g4077.t1.
- H2O + L-Methionine + ATP -> Diphosphate + Phosphate + S-Adenosyl-L-methionine in the cytosol. methionine adenosyltransferase, encoded by CRv4_Au5.s6.g12399.t1.
- H+ + S-Adenosyl-L-methionine -> CO2 + S-Adenosylmethioninamine in the cytosol. S-adenosyl-L-methionine carboxy-lyase, encoded by CRv4_Au5.s3.g11259.t1.
- tRNA(Met) + L-Methionine + ATP -> Diphosphate + L-Methionyl-tRNA (Met) + AMP in the cytosol. methionine---tRNA ligase, encoded by CRv4_Au5.s12.g2822.t1 or CRv4_Au5.s2.g8562.t1.
- L-Methionyl-tRNA (Met) + 10-Formyltetrahydrofolate -> H+ + N-Formylmethionyl-tRNA + 5,6,7,8-Tetrahydrofolate in the cytosol. methionyl-tRNA formyltransferase, encoded by CRv4_Au5.s12.g4273.t1.
- tRNA(Gln) + ATP + L-Glutamine -> Diphosphate + L-Glutaminyl-tRNA(Gln) + AMP in the cytosol. glutamine---tRNA ligase, encoded by CRv4_Au5.s14.g5359.t1.
- 5-[(5-phospho-1-deoxyribulos-1-ylamino)methylideneamino]-1-(5-phosphoribosyl)imidazole-4-carboxamide + L-Glutamine -> L-Glutamate + H+ + D-erythro-1-(Imidazol-4-yl)glycerol 3-phosphate + 5-Amino-1-(5-Phospho-D-ribosyl)imidazole-4-carboxamide in the cytosol. imizadole glycerol phosphate synthase, cytosol, encoded by CRv4_Au5.s11.g2709.t1.
- D-erythro-1-(Imidazol-4-yl)glycerol 3-phosphate -> H2O + 3-(Imidazol-4-yl)-2-oxopropyl phosphate in the cytosol. imidazoleglycerol-phosphate dehydratase, cytosol, encoded by CRv4_Au5.s2.g8877.t1.
- H2O + ATP + L-Glutamine + Deamino-NAD+ -> L-Glutamate + Diphosphate + H+ + NAD+ + AMP in the cytosol. deamido-NAD+:L-glutamine amido-ligase (AMP-forming), encoded by CRv4_Au5.s10.g351.t1.
- H2O + 5-Phospho-alpha-D-ribose 1-diphosphate + L-Glutamine -> Diphosphate + L-Glutamate + 5-Phospho-beta-D-ribosylamine in the cytosol. 5-phosphoribosylamine:diphosphate phospho-alpha-D-ribosyltransferase (glutamate-amidating), no gene assigned.
- H2O + 2 ATP + L-Glutamine + Bicarbonate -> L-Glutamate + Carbamoyl phosphate + 2 H+ + 2 ADP + Phosphate in the cytosol. hydrogen-carbonate:L-glutamine amido-ligase, encoded by CRv4_Au5.s6.g13565.t1 and CRv4_Au5.s28.g10053.t1.
- UTP + H2O + ATP + L-Glutamine -> L-Glutamate + Phosphate + CTP + 2 H+ + ADP in the cytosol. UTP:L-glutamine amido-ligase (ADP-forming), encoded by CRv4_Au5.s9.g15596.t1.
- CTP + D-4'-Phosphopantothenate + L-Cysteine -> Diphosphate + H+ + CMP + N-((R)-4-Phosphopantothenoyl)-L-cysteine in the cytosol. 4'-Phosphopantothenate:L-cysteine ligase (CTP), encoded by CRv4_Au5.s1.g1928.t1.
- H+ + N-((R)-4-Phosphopantothenoyl)-L-cysteine -> CO2 + Pantetheine 4'-phosphate in the cytosol. L-cysteine carboxy-lyase, encoded by CRv4_Au5.s10.g122.t1.
- H2O + CTP -> Phosphate + CDP + H+ in the cytosol. CTP phosphohydrolase, encoded by CRv4_Au5.s6.g12868.t1.
- CDP + ATP -> CTP + ADP in the cytosol. ATP:CDP phosphotransferase, encoded by CRv4_Au5.s12.g4237.t1 or CRv4_Au5.s16.g6072.t1 or CRv4_Au5.s16.g6147.t1 or CRv4_Au5.s26.g9990.t1.
- CTP + Reduced thioredoxin -> H2O + dCTP + Oxidized thioredoxin in the cytosol. 2'-Deoxycytidine 5'-triphosphate:oxydized-thioredoxin 2'-oxidoreductase, encoded by (CRv4_Au5.s27.g10030.t1 and CRv4_Au5.s12.g4161.t1) or (CRv4_Au5.s27.g10030.t1 and CRv4_Au5.s9.g15314.t1).
- NADPH + H+ + Oxidized thioredoxin -> Reduced thioredoxin + NADP+ in the cytosol. thioredoxin-disulfide reductase, cytosol, encoded by (CRv4_Au5.s12.g4161.t1 and CRv4_Au5.s8.g14830.t1) or (CRv4_Au5.s12.g4161.t1 and CRv4_Au5.s2.g8777.t1) or (CRv4_Au5.s12.g4161.t1 and CRv4_Au5.s7.g14543.t1) or (CRv4_Au5.s9.g15314.t1 and CRv4_Au5.s8.g14830.t1) or (CRv4_Au5.s9.g15314.t1 and CRv4_Au5.s2.g8777.t1) or (CRv4_Au5.s9.g15314.t1 and CRv4_Au5.s7.g14543.t1).
- Reduced thioredoxin + ADP -> H2O + Oxidized thioredoxin + dADP in the cytosol. 2'-Deoxyadenosine 5'-diphosphate:oxidized-thioredoxin 2'-oxidoreductase, encoded by (CRv4_Au5.s12.g2932.t1 and CRv4_Au5.s12.g2898.t1 and CRv4_Au5.s12.g4161.t1) or (CRv4_Au5.s12.g2932.t1 and CRv4_Au5.s12.g2898.t1 and CRv4_Au5.s9.g15314.t1) or (CRv4_Au5.s12.g2932.t1 and CRv4_Au5.s12.g3262.t1 and CRv4_Au5.s12.g4161.t1) or (CRv4_Au5.s12.g2932.t1 and CRv4_Au5.s12.g3262.t1 and CRv4_Au5.s9.g15314.t1).
- ATP + dADP -> ADP + dATP in the cytosol. nucleoside-diphosphate kinase, encoded by CRv4_Au5.s12.g4237.t1 or CRv4_Au5.s16.g6072.t1 or CRv4_Au5.s16.g6147.t1 or CRv4_Au5.s26.g9990.t1.
- Reduced thioredoxin + GDP -> H2O + Oxidized thioredoxin + dGDP in the cytosol. 2'-Deoxyguanosine 5'-diphosphate:oxidized-thioredoxin 2'-oxidoreductase, encoded by (CRv4_Au5.s12.g2932.t1 and CRv4_Au5.s12.g2898.t1 and CRv4_Au5.s12.g4161.t1) or (CRv4_Au5.s12.g2932.t1 and CRv4_Au5.s12.g2898.t1 and CRv4_Au5.s9.g15314.t1) or (CRv4_Au5.s12.g2932.t1 and CRv4_Au5.s12.g3262.t1 and CRv4_Au5.s12.g4161.t1) or (CRv4_Au5.s12.g2932.t1 and CRv4_Au5.s12.g3262.t1 and CRv4_Au5.s9.g15314.t1).
- ATP + dGDP -> ADP + dGTP in the cytosol. ATP:dGDP phosphotransferase, encoded by CRv4_Au5.s12.g4237.t1 or CRv4_Au5.s16.g6072.t1 or CRv4_Au5.s16.g6147.t1 or CRv4_Au5.s26.g9990.t1.
- H2O + dGTP -> Diphosphate + dGMP + H+ in the cytosol. 2'-Deoxyguanosine 5'-triphosphate diphosphohydrolase, encoded by CRv4_Au5.s11.g2513.t1.
- dGMP + ATP -> ADP + dGDP in the cytosol. ATP:dGMP phosphotransferase, encoded by CRv4_Au5.s2.g8501.t1 or CRv4_Au5.s2.g9400.t1 or CRv4_Au5.s8.g15010.t1.
- H2O + dGMP <-> Phosphate + Deoxyguanosine in the cytosol. 2'-Deoxyguanosine 5'-monophosphate phosphohydrolase, encoded by CRv4_Au5.s10.g777.t1 or CRv4_Au5.s13.g4526.t1.
- Reduced thioredoxin + GTP -> H2O + Oxidized thioredoxin + dGTP in the cytosol. 2'-Deoxyguanosine 5'-triphosphate:oxydized-thioredoxin 2'-oxidoreductase, encoded by (CRv4_Au5.s27.g10030.t1 and CRv4_Au5.s12.g4161.t1) or (CRv4_Au5.s27.g10030.t1 and CRv4_Au5.s9.g15314.t1).
- Reduced thioredoxin + ATP -> H2O + Oxidized thioredoxin + dATP in the cytosol. ribonucleoside-triphosphate reductase, encoded by (CRv4_Au5.s27.g10030.t1 and CRv4_Au5.s12.g4161.t1) or (CRv4_Au5.s27.g10030.t1 and CRv4_Au5.s9.g15314.t1).
- CDP + Reduced thioredoxin -> H2O + dCDP + Oxidized thioredoxin in the cytosol. 2'-Deoxycytidine diphosphate:oxidized-thioredoxin 2'-oxidoreductase, encoded by (CRv4_Au5.s12.g2932.t1 and CRv4_Au5.s12.g2898.t1 and CRv4_Au5.s12.g4161.t1) or (CRv4_Au5.s12.g2932.t1 and CRv4_Au5.s12.g2898.t1 and CRv4_Au5.s9.g15314.t1) or (CRv4_Au5.s12.g2932.t1 and CRv4_Au5.s12.g3262.t1 and CRv4_Au5.s12.g4161.t1) or (CRv4_Au5.s12.g2932.t1 and CRv4_Au5.s12.g3262.t1 and CRv4_Au5.s9.g15314.t1).
- dCDP + ATP -> dCTP + ADP in the cytosol. ATP:dCDP phosphotransferase, encoded by CRv4_Au5.s12.g4237.t1 or CRv4_Au5.s16.g6072.t1 or CRv4_Au5.s16.g6147.t1 or CRv4_Au5.s26.g9990.t1.
- UDP + Reduced thioredoxin -> H2O + dUDP + Oxidized thioredoxin in the cytosol. 2'-Deoxyuridine 5'-diphosphate:oxidized-thioredoxin 2'-oxidoreductase, encoded by (CRv4_Au5.s12.g2932.t1 and CRv4_Au5.s12.g2898.t1 and CRv4_Au5.s12.g4161.t1) or (CRv4_Au5.s12.g2932.t1 and CRv4_Au5.s12.g2898.t1 and CRv4_Au5.s9.g15314.t1) or (CRv4_Au5.s12.g2932.t1 and CRv4_Au5.s12.g3262.t1 and CRv4_Au5.s12.g4161.t1) or (CRv4_Au5.s12.g2932.t1 and CRv4_Au5.s12.g3262.t1 and CRv4_Au5.s9.g15314.t1).
- dUDP + ATP -> dUTP + ADP in the cytosol. ATP:dUDP phosphotransferase, encoded by CRv4_Au5.s12.g4237.t1 or CRv4_Au5.s16.g6072.t1 or CRv4_Au5.s16.g6147.t1 or CRv4_Au5.s26.g9990.t1.
- H2O + dUTP -> Diphosphate + dUMP + H+ in the cytosol. dUTP nucleotidohydrolase, encoded by CRv4_Au5.s11.g2513.t1 or CRv4_Au5.s16.g6410.t1.
- 5,10-Methylenetetrahydrofolate + dUMP <-> dTMP + 7,8-Dihydrofolate in the cytosol. 5,10-Methylenetetrahydrofolate:dUMP C-methyltransferase, encoded by CRv4_Au5.s17.g7362.t1.
- NADPH + H+ + 7,8-Dihydrofolate -> NADP+ + 5,6,7,8-Tetrahydrofolate in the cytosol. Dihydrofolate reductase (NADP+), encoded by CRv4_Au5.s17.g7362.t1.
- ATP + dTMP -> dTDP + ADP in the cytosol. ATP:dTMP phosphotransferase, encoded by CRv4_Au5.s3.g10960.t1 or CRv4_Au5.s3.g10961.t1.
- dTDP + ATP -> dTTP + ADP in the cytosol. ATP:dTDP phosphotransferase, encoded by CRv4_Au5.s12.g4237.t1 or CRv4_Au5.s16.g6072.t1 or CRv4_Au5.s16.g6147.t1 or CRv4_Au5.s26.g9990.t1.
- H2O + dTTP -> Phosphate + dTDP + H+ in the cytosol. dTTP nucleotidohydrolase, encoded by CRv4_Au5.s6.g12868.t1.
- H2O + dTMP -> Phosphate + Thymidine in the cytosol. Thymidylate 5'-phosphohydrolase, encoded by CRv4_Au5.s10.g777.t1 or CRv4_Au5.s13.g4526.t1.
- UTP + Reduced thioredoxin -> H2O + dUTP + Oxidized thioredoxin in the cytosol. 2'-Deoxyuridine 5'-triphosphate:oxydized-thioredoxin 2'-oxidoreductase, encoded by (CRv4_Au5.s27.g10030.t1 and CRv4_Au5.s12.g4161.t1) or (CRv4_Au5.s27.g10030.t1 and CRv4_Au5.s9.g15314.t1).
- Pyruvate + L-Serine <-> L-Alanine + Hydroxypyruvate in the cytosol. serine---pyruvate transaminase, encoded by CRv4_Au5.s1.g1073.t1 or CRv4_Au5.s1.g1073.t2.
- NADP+ + (R)-Glycerate <-> NADPH + H+ + Hydroxypyruvate in the cytosol. D-Glycerate:NADP+ 2-oxidoreductase, encoded by CRv4_Au5.s16.g6846.t1 or CRv4_Au5.s2.g8547.t1.
- H+ + NADH + Hydroxypyruvate -> NAD+ + (R)-Glycerate in the cytosol. Glycerate dehydrogenase, encoded by CRv4_Au5.s6.g13306.t1.
- 2 H+ + NADH + (R)-Glycerate <-> H2O + NAD+ + D-Glyceraldehyde in the cytosol. glyceraldehyde oxidoreductase (NAD), encoded by CRv4_Au5.s12.g3076.t1.
- Pyruvate + ATP + Bicarbonate <-> ADP + H+ + Oxaloacetate + Phosphate in the cytosol. Pyruvate carboxylase, encoded by CRv4_Au5.s6.g12571.t1.
- L-Aspartate + ATP + tRNA(Asp) -> AMP + Diphosphate + L-Aspartyl-tRNA(Asp) in the mitochondria. aspartate---tRNA ligase, encoded by CRv4_Au5.s2.g9327.t1 or CRv4_Au5.s6.g12982.t1.
- Glyoxylate + L-Alanine -> Glycine + Pyruvate in the mitochondria. alanine---glyoxylate aminotransferase, encoded by CRv4_Au5.s3.g10803.t1.
- Glycine + 5,10-Methylenetetrahydrofolate + H2O <-> 5,6,7,8-Tetrahydrofolate + L-Serine in the mitochondria. glycine hydroxymethyltransferase, encoded by CRv4_Au5.s9.g15712.t1.
- 5,6,7,8-Tetrahydrofolate + H+ + S-Aminomethyldihydrolipoylprotein <-> Ammonium + Dihydrolipolprotein + 5,10-Methylenetetrahydrofolate in the mitochondria. 5,10-Methenyltetrahydrofolate aminomethyltransferase (ammonia-forming), encoded by (CRv4_Au5.s10.g816.t1 and CRv4_Au5.s12.g4121.t1) or (CRv4_Au5.s10.g816.t1 and CRv4_Au5.s3.g11019.t1).
- NAD+ + Dihydrolipolprotein -> NADH + Lipoylprotein + H+ in the mitochondria. dihydrolipoyl dehydrogenase, encoded by CRv4_Au5.s31.g11386.t1.
- Ammonium + NADH + 5,10-Methylenetetrahydrofolate + CO2 -> 5,6,7,8-Tetrahydrofolate + NAD+ + Glycine in the mitochondria. glycine synthase, encoded by (CRv4_Au5.s10.g816.t1 and CRv4_Au5.s12.g4121.t1) or (CRv4_Au5.s10.g816.t1 and CRv4_Au5.s3.g11019.t1).
- NADPH + H+ + 5,10-Methylenetetrahydrofolate -> NADP+ + 5-Methyltetrahydrofolate in the mitochondria. 5-methyltetrahydrofolate:NADP+ oxidoreductase, encoded by CRv4_Au5.s10.g320.t1.
- H+ + 2 Pyruvate -> CO2 + (S)-2-Acetolactate in the mitochondria. pyruvate:pyruvate acetaldehydetransferase (decarboxylating), mitochondria, encoded by CRv4_Au5.s23.g9893.t1 and CRv4_Au5.s29.g10106.t1.
- NADPH + H+ + (S)-2-Acetolactate -> (R)-2,3-Dihydroxy-3-methylbutanoate + NADP+ in the mitochondria. 2,3-Dihydroxy-3-methylbutanoate:NADP+ oxidoreductase (isomerizing), mitochondria, encoded by CRv4_Au5.s10.g343.t1.
- (R)-2,3-Dihydroxy-3-methylbutanoate -> H2O + 3-Methyl-2-oxobutanoate in the mitochondria. 2,3-Dihydroxy-3-methylbutanoate hydro-lyase, encoded by CRv4_Au5.s4.g11753.t1.
- L-Glutamate + 3-Methyl-2-oxobutanoate <-> L-Valine + 2-Oxoglutarate in the mitochondria. branched-chain-amino-acid transaminase, valine forming, mitochondria, encoded by CRv4_Au5.s10.g799.t1 or CRv4_Au5.s5.g12259.t1.
- N-Acetyl-L-glutamate 5-semialdehyde + L-Glutamate <-> 2-Oxoglutarate + N2-Acetyl-L-ornithine in the mitochondria. acetylornithine transaminase, mitochondria, encoded by CRv4_Au5.s13.g4992.t1.
- L-Aspartate + 2-Oxoglutarate <-> Oxaloacetate + L-Glutamate in the mitochondria. aspartate aminotransferase, mitochondrial, encoded by CRv4_Au5.s2.g8757.t1 or CRv4_Au5.s2.g9246.t1 or CRv4_Au5.s6.g12556.t1.
- L-Cysteate + 2-Oxoglutarate <-> 3-Sulfopyruvate + L-Glutamate in the mitochondria. aspartate aminotransferase, cysteate forming, mitochondria, encoded by CRv4_Au5.s2.g8757.t1 or CRv4_Au5.s2.g9246.t1 or CRv4_Au5.s6.g12556.t1.